Cardiolipin Biosynthesis CL(i-12:0/a-13:0/i-15:0/i-16:0) (SMP0049617, PW050525)

Organism: Homo sapiens
Category: Disease

Description
Cardiolipin (CL) is an important component of the inner mitochondrial membrane where it constitutes about 20% of the total lipid composition. It is essential for the optimal function of numerous enzymes that are involved in mitochondrial energy metabolism. (Wikipedia) Cardiolipin biosynthesis occurs mainly in the mitochondria, but there also exists an alternative synthesis route for CDP-diacylglycerol that takes place in the endoplasmic reticulum. This second route may supplement this pathway. All membrane-localized enzymes are coloured dark green in the image. First, dihydroxyacetone phosphate (or glycerone phosphate) from glycolysis is used by the cytosolic enzyme glycerol-3-phosphate dehydrogenase [NAD(+)] to synthesize sn-glycerol 3-phosphate. Second, the mitochondrial outer membrane enzyme glycerol-3-phosphate acyltransferase esterifies an acyl-group to the sn-1 position of sn-glycerol 3-phosphate to form 1-acyl-sn-glycerol 3-phosphate (lysophosphatidic acid or LPA). Third, the enzyme 1-acyl-sn-glycerol-3-phosphate acyltransferase converts LPA into phosphatidic acid (PA or 1,2-diacyl-sn-glycerol 3-phosphate) by esterifying an acyl-group to the sn-2 position of the glycerol backbone. PA is then transferred to the inner mitochondrial membrane to continue cardiolipin synthesis. Fourth, magnesium-dependent phosphatidate cytidylyltransferase catalyzes the conversion of PA into CDP-diacylglycerol. Fifth, CDP-diacylglycerol--glycerol-3-phosphate 3-phosphatidyltransferase synthesizes phosphatidylglycerophosphate (PGP). Sixth, phosphatidylglycerophosphatase and protein-tyrosine phosphatase dephosphorylates PGP to form phosphatidylglycerol (PG). Last, cardiolipin synthase catalyzes the synthesis of cardiolipin by transferring a phosphatidyl group from a second CDP-diacylglycerol to PG. It requires a divalent metal cation cofactor. Newly synthesized cardiolipins undergo remodeling, a process carried out by the enzyme tafazzin. A mutated tafazzin gene disrupts this post-synthetic remodeling and causes Barth syndrome (BTHS), an X-linked human disease (PMID: 16973164). BTHS patients seem to lack acyl specificity and consequently, many potential cardiolipin species can exist (PMID: 16226238).

Proteins
Phosphatidate cytidylyltransferase 2 (CDS2, O95674); Cardiolipin synthase (CRLS1, Q9UJA2); CDP-diacylglycerol--glycerol-3-phosphate 3-phosphatidyltransferase, mitochondrial (PGS1, Q32NB8); Glycerol-3-phosphate acyltransferase 1, mitochondrial (GPAM, Q9HCL2); Glycerol-3-phosphate dehydrogenase [NAD(+)], cytoplasmic (GPD1, P21695); Phosphatidylglycerophosphatase and protein-tyrosine phosphatase 1 (PTPMT1, Q8WUK0); 1-acyl-sn-glycerol-3-phosphate acyltransferase epsilon (AGPAT5, Q9NUQ2)

Metabolites
Anteisotridecanoyl-CoA; CDP-DG(i-12:0/a-13:0); CDP-DG(i-15:0/i-16:0); CL(i-12:0/a-13:0/i-15:0/i-16:0); Coenzyme A; Cytidine monophosphate; Cytidine triphosphate; Dihydroxyacetone phosphate; Glycerol 3-phosphate; Hydrogen Ion; Isododecanoyl-CoA; LPA(i-12:0/0:0); NAD; NADH; PA(i-12:0/a-13:0); PG(i-12:0/a-13:0); PGP(i-12:0/a-13:0); Phosphate; Pyrophosphate; Water

Reactions
1. NADH + Dihydroxyacetone phosphate + Hydrogen Ion => NAD + Glycerol 3-phosphate; enzyme: Glycerol-3-phosphate dehydrogenase [NAD(+)], cytoplasmic (GPD1)
2. Isododecanoyl-CoA + Glycerol 3-phosphate => Coenzyme A + LPA(i-12:0/0:0); enzyme: Glycerol-3-phosphate acyltransferase 1, mitochondrial (GPAM)
3. LPA(i-12:0/0:0) + Anteisotridecanoyl-CoA => Coenzyme A + PA(i-12:0/a-13:0); enzyme: 1-acyl-sn-glycerol-3-phosphate acyltransferase epsilon (AGPAT5)
4. Cytidine triphosphate + PA(i-12:0/a-13:0) => CDP-DG(i-12:0/a-13:0) + Pyrophosphate; enzyme: Phosphatidate cytidylyltransferase 2 (CDS2); EC 2.7.7.41
5. CDP-DG(i-12:0/a-13:0) + Glycerol 3-phosphate => Cytidine monophosphate + PGP(i-12:0/a-13:0); enzyme: CDP-diacylglycerol--glycerol-3-phosphate 3-phosphatidyltransferase, mitochondrial (PGS1); EC 2.7.8.5
6. Water + PGP(i-12:0/a-13:0) => PG(i-12:0/a-13:0) + Phosphate; enzyme: Phosphatidylglycerophosphatase and protein-tyrosine phosphatase 1 (PTPMT1)
7. PG(i-12:0/a-13:0) + CDP-DG(i-15:0/i-16:0) => Cytidine monophosphate + CL(i-12:0/a-13:0/i-15:0/i-16:0); enzyme: Cardiolipin synthase (CRLS1)

Linked pathways
Glycolysis via Dihydroxyacetone phosphate

References
PMID 16678169, PMID 21173190, PMID 22409430, PMID 18238778, PMID 16460752, PMID 24549054, PMID 7772607, PMID 14702039, PMID 17974005